One subsystem of EMBL GEMs Prevotella aff ruminicola Tc2 24 TC2 24, a genome-scale metabolic model of Prevotella aff ruminicola Tc2 24 TC2 24: 19 reactions and 14 genes.
The model file names no subsystems; reactions are grouped by the subsystem or pathway that their identifiers have in BiGG, VMH, KEGG or MetaCyc, so a group may be only a fragment of its pathway.

1. Homoserine O trans acetylase, EC 2.3.1.31
   Acetyl-CoA + L-Homoserine ⇌ CoA + O Acetyl L homoserine  (cytosol)
   Genes: WP_091902287.1 or WP_091916840.1

2. O acetylhomoserine  thiol  lyase, EC 2.5.1.49
   Hydrogen sulfide + O Acetyl L homoserine → Acetate + H+ + L-Homocysteine  (cytosol)
   Genes: WP_091902139.1 or WP_091916818.1 or WP_091916840.1

3. Adenosylhomocysteinase, EC 3.3.1.1
   S-Adenosyl-L-homocysteine + H2O ⇌ Adenosine + L-Homocysteine  (cytosol)

4. Homocysteine S-methyltransferase, EC 2.1.1.10
   S-Adenosyl-L-methionine + L-Homocysteine → S-Adenosyl-L-homocysteine + H+ + L-Methionine  (cytosol)
   Genes: WP_091915043.1

5. S-adenosylhomocysteine nucleosidase, EC 3.2.2.9
   S-Adenosyl-L-homocysteine + H2O → Adenine + S-Ribosyl-L-homocysteine  (cytosol)
   Genes: WP_091901440.1

6. S-ribosylhomocysteine cleavage enzyme, EC 4.4.1.21
   S-Ribosyl-L-homocysteine → 4,5-dihydroxy-2,3-pentanedione + L-Homocysteine  (cytosol)
   Genes: WP_091901438.1

7. 4,5-dihydroxy-2,3-pentanedione cyclization (spontaneous)
   4,5-dihydroxy-2,3-pentanedione → (2R,4S)-2-methyl-2,4-dihydroxydihydrofuran-3-one  (cytosol)
   Genes: none (spontaneous)

8. (2R,4S)-2-methyl-2,3,3,4-tetrahydroxytetrahydrofuran synthesis (spontaneous)
   H2O + (2R,4S)-2-methyl-2,4-dihydroxydihydrofuran-3-one → (2R,4S)-2-methyl-2,3,3,4-tetrahydroxytetrahydrofuran  (cytosol)
   Genes: none (spontaneous)

9. Methionine synthase, EC 2.1.1.13
   5-Methyltetrahydrofolate + L-Homocysteine → H+ + L-Methionine + 5,6,7,8-Tetrahydrofolate  (cytosol)
   Genes: WP_091914207.1 or WP_091914948.1 or WP_091916167.1

10. Methionine adenosyltransferase, EC 2.5.1.6
   ATP + H2O + L-Methionine → S-Adenosyl-L-methionine + Phosphate + Diphosphate  (cytosol)
   Genes: WP_091901789.1

11. Methionine oxidation (spontaneous)
   Hydrogen peroxide + L-Methionine → H2O + L-Methionine Sulfoxide  (cytosol)
   Genes: none (spontaneous)

12. L-methionine-S-oxide reductase, EC 1.8.4.14
   L-Methionine Sulfoxide + Reduced thioredoxin → H2O + L-Methionine + Oxidized thioredoxin  (cytosol)
   Genes: WP_091900306.1 or (WP_091900306.1 and WP_091901365.1)

13. Methionine oxidation 2 (spontaneous)
   Hydrogen peroxide + L-Methionine → H2O + L-methionine-R-sulfoxide  (cytosol)
   Genes: none (spontaneous)

14. L-methionine-R-sulfoxide reductase, EC 1.8.4.14
   L-methionine-R-sulfoxide + Reduced thioredoxin → H2O + L-Methionine + Oxidized thioredoxin  (cytosol)
   Genes: WP_091900306.1

15. METS, EC 2.1.1.13
   5-Methyltetrahydrofolate + L-Homocysteine → L-Methionine + 5,6,7,8-Tetrahydrofolate  (cytosol)
   Genes: WP_091914207.1 or WP_091914948.1

16. Homoserine O-succinyltransferase, EC 2.3.1.46
   L-Homoserine + Succinyl-CoA → CoA + O-Succinyl-L-homoserine  (cytosol)
   Genes: WP_091902287.1

17. O-succinylhomoserine lyase (L-cysteine), EC 2.5.1.48
   L-Cysteine + O-Succinyl-L-homoserine → L-Cystathionine + H+ + Succinate  (cytosol)
   Genes: WP_091916840.1

18. Cystathionine b-lyase, EC 4.4.1.8
   L-Cystathionine + H2O → L-Homocysteine + Ammonium + Pyruvate  (cytosol)
   Genes: WP_091915057.1

19. O-succinylhomoserine lyase (H2S), EC 2.5.1.48
   Hydrogen sulfide + O-Succinyl-L-homoserine → H+ + L-Homocysteine + Succinate  (cytosol)
   Genes: WP_091916840.1

Subsystem: Methionine Metabolism